Lipopolysaccharide Biosynthesis / Recycling in Escherichia coli str. K-12 substr. MG1655
Subsystem of ReBMPyr (HelgeMonsson/MasterThesis), a genome-scale metabolic model of Escherichia coli str. K-12 substr. MG1655. It holds 72 reactions and 59 genes.
The model file names no subsystems; reactions are grouped by the subsystem or pathway that their identifiers have in BiGG, VMH, KEGG or MetaCyc, so a group may be only a fragment of its pathway.

- 3-hydroxybenzoyl-CoA + H2O => 3-Hydroxybenzoate + Coenzyme A in the cytosol. 3-hydroxybenzoyl-CoA thioesterase, encoded by entH [b0597].
- Undecaprenyl-diphospho N-acetylglucosamine-N-acetylmannosaminuronate-N-acetamido-4,6-dideoxy-D-galactose [cytosol] => Undecaprenyl-diphospho N-acetylglucosamine-N-acetylmannosaminuronate-N-acetamido-4,6-dideoxy-D-galactose [periplasm]. Enterobacterial common antigen transferase (flippase, cytoplasm to periplasm), encoded by wzxE [b3792].
- 2 Undecaprenyl-diphospho N-acetylglucosamine-N-acetylmannosaminuronate-N-acetamido-4,6-dideoxy-D-galactose => (enterobacterial common antigen)x2 undecaprenyl-diphosphate + H+ + Undecaprenyl diphosphate in the periplasm. Enterobacterial common antigen polymerase (periplasm), encoded by wzzE [b3785] and wzyE [b3793].
- (enterobacterial common antigen)x2 undecaprenyl-diphosphate + Undecaprenyl-diphospho N-acetylglucosamine-N-acetylmannosaminuronate-N-acetamido-4,6-dideoxy-D-galactose => (enterobacterial common antigen)x3 undecaprenyl-diphosphate + H+ + Undecaprenyl diphosphate in the periplasm. Enterobacterial common antigen polymerase (periplasm), encoded by wzzE [b3785] and wzyE [b3793].
- (enterobacterial common antigen)x3 undecaprenyl-diphosphate + Undecaprenyl-diphospho N-acetylglucosamine-N-acetylmannosaminuronate-N-acetamido-4,6-dideoxy-D-galactose => (enterobacterial common antigen)x4 undecaprenyl-diphosphate + H+ + Undecaprenyl diphosphate in the periplasm. Enterobacterial common antigen polymerase (periplasm), encoded by wzzE [b3785] and wzyE [b3793].
- Core oligosaccharide lipid A + (enterobacterial common antigen)x4 undecaprenyl-diphosphate => (enterobacterial common antigen)x4 core oligosaccharide lipid A + H+ + Undecaprenyl diphosphate in the periplasm. Enterobacterial common antigen (x4) O-antigen ligase (periplasm), encoded by waaL [b3622].
- ATP [cytosol] + (enterobacterial common antigen)x4 core oligosaccharide lipid A [periplasm] + H2O [cytosol] => ADP [cytosol] + (enterobacterial common antigen)x4 core oligosaccharide lipid A [extracellular space] + H+ [cytosol] + Phosphate [cytosol]. Enterobacterial common antigen (x4) core oligosaccharide lipid A transport via ABC system (periplasm to extracellular), encoded by lptG [b4262] and lptF [b4261] and lptC [b3199] and lptB [b3201] and lptA [b3200] and lptD [b0054] and lptE [b0641].
- Core oligosaccharide lipid A + Undecaprenyl diphosphate => Core oligosaccharide lipid A diphosphate + Undecaprenyl phosphate in the periplasm. Lipid A core kinase (periplasm), encoded by lpxT [b2174].
- ATP [cytosol] + Core oligosaccharide lipid A diphosphate [periplasm] + H2O [cytosol] => ADP [cytosol] + Core oligosaccharide lipid A diphosphate [extracellular space] + H+ [cytosol] + Phosphate [cytosol]. Core oligosaccharide lipid A diphosphate transport via ABC system (periplasm to extracellular), encoded by lptG [b4262] and lptF [b4261] and lptC [b3199] and lptB [b3201] and lptA [b3200] and lptD [b0054] and lptE [b0641].
- Undecaprenyl phosphate [periplasm] => Undecaprenyl phosphate [cytosol]. Undecaprenyl phosphate transport (cytoplasm to periplasm), no gene assigned.
- Undecaprenyl phosphate + Uridine 5''-diphospho-{beta}-4-deoxy-4-formamido-L-arabinose => Undecaprenyl phosphate-4-amino-4-formyl-L-arabinose + UDP in the cytosol. Undecaprenyl phosphate-L-Ara4FN transferase, encoded by arnC [b2254].
- H2O + Undecaprenyl phosphate-4-amino-4-formyl-L-arabinose => Formate + Undecaprenyl phosphate-4-amino-4-deoxy-L-arabinose in the cytosol. Undecaprenyl phosphate-L-Ara4FN formylase, encoded by arnD [b2256].
- Undecaprenyl phosphate-4-amino-4-deoxy-L-arabinose [cytosol] => Undecaprenyl phosphate-4-amino-4-deoxy-L-arabinose [periplasm]. Transport (cytoplasm to periplasm), encoded by arnF [b2258] and arnE [b4544].
- Core oligosaccharide lipid A + Undecaprenyl phosphate-4-amino-4-deoxy-L-arabinose => 4-Amino-4-deoxy-L-arabinose modified core oligosaccharide lipid A + Undecaprenyl phosphate in the periplasm. 4-amino-4-deoxy-L-arabinotransferase (LPS lipid A modification, periplasmic face of membrane)), encoded by arnT [b2257].
- 4-Amino-4-deoxy-L-arabinose modified core oligosaccharide lipid A [periplasm] + ATP [cytosol] + H2O [cytosol] => 4-Amino-4-deoxy-L-arabinose modified core oligosaccharide lipid A [extracellular space] + ADP [cytosol] + H+ [cytosol] + Phosphate [cytosol]. Arabinose modified core oligosaccharide lipid A transport via ABC system (periplasm to extracellular), encoded by lptG [b4262] and lptF [b4261] and lptC [b3199] and lptB [b3201] and lptA [b3200] and lptD [b0054] and lptE [b0641].
- ATP [cytosol] + H2O [cytosol] + KDO(2)-lipid IV(A) [periplasm] => ADP [cytosol] + H+ [cytosol] + KDO(2)-lipid IV(A) [extracellular space] + Phosphate [cytosol]. KDO(2)-lipid IV A transport via ABC system (periplasm to extracellular), encoded by lptG [b4262] and lptF [b4261] and lptC [b3199] and lptB [b3201] and lptA [b3200] and lptD [b0054] and lptE [b0641].
- D-Arabinose 5-phosphate + H2O + Phosphoenolpyruvate => 3-Deoxy-D-manno-octulosonate 8-phosphate + Phosphate in the cytosol. 3-deoxy -D-manno-octulosonic -acid 8-phosphate synthase (EC 2.5.1.55), encoded by kdsA [b1215].
- H2O + 3-Deoxy-D-manno-octulosonate 8-phosphate => 3-Deoxy-D-manno-2-octulosonate + Phosphate in the cytosol. 3-deoxy-manno-octulosonate-8-phosphatase (EC 3.1.3.45), encoded by kdsC [b3198].
- CTP + 3-Deoxy-D-manno-2-octulosonate => CMP-3-deoxy-D-manno-octulosonate + Diphosphate in the cytosol. 3-deoxy-manno-octulosonate cytidylyltransferase (EC 2.7.7.38), encoded by kdsB [b0918].
- CMP-3-deoxy-D-manno-octulosonate + 2,3,2'3'-Tetrakis(beta-hydroxymyristoyl)-D-glucosaminyl-1,6-beta-D-glucosamine 1,4'-bisphosphate => CMP + H+ + KDO-lipid IV(A) in the cytosol. 3-deoxy-D-manno-octulosonic acid transferase (EC 2.4.99.12), encoded by waaA [b3633].
- CMP-3-deoxy-D-manno-octulosonate + KDO-lipid IV(A) => CMP + H+ + KDO(2)-lipid IV(A) in the cytosol. 3-deoxy-D-manno-octulosonic acid transferase (EC 2.4.99.13), encoded by waaA [b3633].
- Dodecanoyl-ACP (n-C12:0ACP) + KDO(2)-lipid IV(A) => Acyl carrier protein + KDO(2)-lipid IV(A) with laurate in the cytosol. Endotoxin Synthesis (lauroyl transferase) (EC 2.3.1.241), encoded by lpxL [b1054].
- (R)-3-Hydroxytetradecanoyl-[acyl-carrier protein] + UDP-N-acetyl-D-glucosamine <=> Acyl carrier protein + UDP-3-O-(3-hydroxytetradecanoyl)-N-acetylglucosamine in the cytosol. UDP-N-acetylglucosamine acyltransferase (EC 2.3.1.129), encoded by acpP [b1094] and lpxA [b0181].
- H2O + UDP-3-O-(3-hydroxytetradecanoyl)-N-acetylglucosamine => Acetate + UDP-3-O-(3-hydroxytetradecanoyl)-D-glucosamine in the cytosol. UDP-3-O-acetylglucosamine deacetylase (EC 3.5.1.108), encoded by lpxC [b0096].
- (R)-3-Hydroxytetradecanoyl-[acyl-carrier protein] + UDP-3-O-(3-hydroxytetradecanoyl)-D-glucosamine => Acyl carrier protein + H+ + UDP-2,3-bis(3-hydroxytetradecanoyl)glucosamine in the cytosol. UDP-3-O-(3-hydroxymyristoyl)glucosamine acyltransferase (EC 2.3.1.191), encoded by lpxD [b0179].
- 2,3-Bis(3-hydroxytetradecanoyl)-beta-D-glucosaminyl 1-phosphate + UDP-2,3-bis(3-hydroxytetradecanoyl)glucosamine => H+ + Lipid A Disaccharide + UDP in the cytosol. Lipid A disaccaride synthase (EC 2.4.1.182), encoded by lpxB [b0182].
- ATP + Lipid A Disaccharide => ADP + H+ + 2,3,2'3'-Tetrakis(beta-hydroxymyristoyl)-D-glucosaminyl-1,6-beta-D-glucosamine 1,4'-bisphosphate in the cytosol. Tetraacyldisaccharide 4'kinase (EC 2.7.1.130), encoded by lpxK [b0915].
- H2O + UDP-2,3-bis(3-hydroxytetradecanoyl)glucosamine => 2 H+ + 2,3-Bis(3-hydroxytetradecanoyl)-beta-D-glucosaminyl 1-phosphate + UMP in the cytosol. UDP-sugar hydrolase (EC 3.6.1.54), encoded by lpxH [b0524].
- KDO(2)-lipid IV(A) with laurate + Myristoyl-ACP (n-C14:0ACP) => Acyl carrier protein + KDO(2)-lipid (A) in the cytosol. Endotoxin Synthesis (myristoyl transferase) (EC 2.3.1.243), encoded by lpxM [b1855].
- ADP-L-glycero-D-manno-heptose + KDO(2)-lipid (A) => ADP + H+ + Heptosyl-kdo2-lipidA in the cytosol. Heptosyltransferase I (LPS core synthesis) (EC 2.4), encoded by waaC [b3621].
- ADP-L-glycero-D-manno-heptose + Heptosyl-kdo2-lipidA => ADP + H+ + Heptosyl-heptosyl-kdo2-lipidA in the cytosol. Heptosyltransferase II (LPS core synthesis) (EC 2), encoded by waaF [b3620].
- ATP + Heptosyl-heptosyl-kdo2-lipidA => ADP + H+ + Phospho-heptosyl-heptosyl-kdo2-lipidA in the cytosol. LPS heptose kinase I (LPS core synthesis), encoded by waaP [b3630].
- ADP-L-glycero-D-manno-heptose + Phospho-heptosyl-heptosyl-kdo2-lipidA => ADP + H+ + Heptosyl-phospho-heptosyl-heptosyl-kdo2-lipidA in the cytosol. Heptosyltransferase III (LPS core synthesis), encoded by waaQ [b3632].
- ATP + Heptosyl-phospho-heptosyl-heptosyl-kdo2-lipidA => ADP + H+ + Phospho-heptosyl-phospho-heptosyl-heptosyl-kdo2-lipidA in the cytosol. LPS heptose kinase II (LPS core synthesis), encoded by waaY [b3625].
- CMP-3-deoxy-D-manno-octulosonate + Phospho-heptosyl-phospho-heptosyl-heptosyl-kdo2-lipidA => CMP + H+ + Kdo-phospho-heptosyl-phospho-heptosyl-heptosyl-kdo2-lipidA in the cytosol. 3-deoxy-D-manno-octulosonic acid transferase III (LPS core biosynthesis), encoded by waaZ [b3624].
- DTDP-L-rhamnose + Kdo-phospho-heptosyl-phospho-heptosyl-heptosyl-kdo2-lipidA => DTDP + H+ + Inner core oligosaccharide lipid A (E coli) in the cytosol. Rhamnosyltransferase I (LPS core biosynthesis), encoded by waaS [b3629].
- Inner core oligosaccharide lipid A (E coli) + UDPglucose => Glucosyl-inner core oligosaccharide lipid A + H+ + UDP in the cytosol. Glucosyltransferase I (LPS core synthesis), encoded by waaG [b3631].
- Glucosyl-inner core oligosaccharide lipid A + UDPglucose => Galactosyl-glucosyl-inner core oligosaccharide lipid A + H+ + UDP in the cytosol. Galactosyltransferase I (LPS core synthesis), encoded by waaB [b3628].
- Galactosyl-glucosyl-inner core oligosaccharide lipid A + UDPglucose => Glucosyl-galactosyl-glucosyl-inner core oligosaccharide lipid A + H+ + UDP in the cytosol. Glucosyltransferase II (LPS core synthesis), encoded by waaO [b3627].
- Glucosyl-galactosyl-glucosyl-inner core oligosaccharide lipid A + UDPglucose => Glucosyl-glucosyl-galactosyl-glucosyl-inner core oligosaccharide lipid A + H+ + UDP in the cytosol. Glucosyltransferase III (LPS core synthesis), encoded by waaJ [b3626].
- ADP-L-glycero-D-manno-heptose + Glucosyl-glucosyl-galactosyl-glucosyl-inner core oligosaccharide lipid A => ADP + Core oligosaccharide lipid A + H+ in the cytosol. Heptosyltransferase IV (LPS core synthesis) (EC 2.4.1.56), encoded by waaU [b3623].
- ATP [cytosol] + Core oligosaccharide lipid A [cytosol] + H2O [cytosol] => ADP [cytosol] + Core oligosaccharide lipid A [periplasm] + H+ [cytosol] + Phosphate [cytosol]. Core oligosaccharide lipid A transport via ABC system (periplasm), encoded by msbA [b0914].
- ATP [cytosol] + Core oligosaccharide lipid A [periplasm] + H2O [cytosol] => ADP [cytosol] + Core oligosaccharide lipid A [extracellular space] + H+ [cytosol] + Phosphate [cytosol]. Core oligosaccharide lipid A transport via ABC system (periplasm to extracellular), encoded by lptE [b0641] and lptA [b3200] and lptG [b4262] and lptB [b3201] and lptC [b3199] and lptD [b0054] and lptF [b4261].
- Core oligosaccharide lipid A + H+ + Hexadecanoate (n-C16:0) => H2O + Hepta-acylated core oligosaccharide lipid A (E. coli) in the extracellular space. Core oligosaccharide lipid A:hexadecanoate transferase (n-C16:0) (extracellular membrane), encoded by pagP [b0622].
- Core oligosaccharide lipid A + (O16 antigen)x4 undecaprenyl diphosphate => H+ + (O16 antigen)x4 core oligosaccharide lipid A + Undecaprenyl diphosphate in the periplasm. O16 anitgen (x4) ligase (periplasm), encoded by waaL [b3622].
- ATP [cytosol] + H2O [cytosol] + (O16 antigen)x4 core oligosaccharide lipid A [periplasm] => ADP [cytosol] + H+ [cytosol] + (O16 antigen)x4 core oligosaccharide lipid A [extracellular space] + Phosphate [cytosol]. O16 antigen (x4) core oligosaccharide lipid A transport via ABC system (periplasm to extracellular), encoded by lptG [b4262] and lptF [b4261] and lptC [b3199] and lptB [b3201] and lptA [b3200] and lptD [b0054] and lptE [b0641].
- ATP [cytosol] + H2O [cytosol] + KDO(2)-lipid (A) [cytosol] => ADP [cytosol] + H+ [cytosol] + KDO(2)-lipid (A) [periplasm] + Phosphate [cytosol]. Lipid A transport via ABC system (periplasm), encoded by msbA [b0914].
- ATP [cytosol] + H2O [cytosol] + KDO(2)-lipid (A) [periplasm] => ADP [cytosol] + H+ [cytosol] + KDO(2)-lipid (A) [extracellular space] + Phosphate [cytosol]. Lipid A transport via ABC system (periplasm to extracellular), encoded by lptG [b4262] and lptF [b4261] and lptC [b3199] and lptB [b3201] and lptA [b3200] and lptD [b0054] and lptE [b0641].
- H+ + Hexadecanoate (n-C16:0) + KDO(2)-lipid (A) => H2O + Hepta-acylated KDO(2)-lipid (A) in the extracellular space. Lipid A:hexadecanoate transferase (n-C16:0) (extracellular membrane), encoded by pagP [b0622].
- KDO(2)-lipid (A) + Phosphatidylethanolamine (dihexadec-9enoyl, n-C16:1) => 1,2-Diacyl-sn-glycerol (dihexadec-9-enoyl, n-C16:1) + Phosphoethanolamine KDO(2)-lipid (A) in the periplasm. Phosphoethanolamine transferase (c-C16:1), encoded by eptB [b3546].
- ATP [cytosol] + Phosphoethanolamine KDO(2)-lipid (A) [periplasm] + H2O [cytosol] => ADP [cytosol] + Phosphoethanolamine KDO(2)-lipid (A) [extracellular space] + H+ [cytosol] + Phosphate [cytosol]. Phosphoethanolamine lipid A transport via ABC system (periplasm to extracellular), encoded by lptG [b4262] and lptF [b4261] and lptC [b3199] and lptB [b3201] and lptA [b3200] and lptD [b0054] and lptE [b0641].
- KDO(2)-lipid (A) + Phosphatidylethanolamine (dioctadec-11-enoyl, n-C18:1) => 1,2-Diacyl-sn-glycerol (dioctadec-11-enoyl, n-C18:1) + Phosphoethanolamine KDO(2)-lipid (A) in the periplasm. Phosphoethanolamine transferase (c-C16:1), encoded by eptB [b3546].
- Cis-hexadec-9-enoyl-[acyl-carrier protein] (n-C16:1) + KDO(2)-lipid IV(A) => Acyl carrier protein + KDO(2)-lipid IV(A) with palmitoleoyl in the cytosol. Endotoxin Synthesis (palmitoleoyl ACP), encoded by lpxP [b2378].
- KDO(2)-lipid IV(A) with palmitoleoyl + Myristoyl-ACP (n-C14:0ACP) => Acyl carrier protein + Cold adapted KDO(2)-lipid (A) in the cytosol. Endotoxin Synthesis (myristoyl transferase), encoded by lpxM [b1855].
- ATP [cytosol] + H2O [cytosol] + Cold adapted KDO(2)-lipid (A) [cytosol] => ADP [cytosol] + H+ [cytosol] + Cold adapted KDO(2)-lipid (A) [periplasm] + Phosphate [cytosol]. Lipid (cold) A transport via ABC system (periplasm), encoded by msbA [b0914].
- ATP [cytosol] + H2O [cytosol] + Cold adapted KDO(2)-lipid (A) [periplasm] => ADP [cytosol] + H+ [cytosol] + Cold adapted KDO(2)-lipid (A) [extracellular space] + Phosphate [cytosol]. Cold lipid A transport via ABC system (periplasm to extracellular), encoded by lptG [b4262] and lptF [b4261] and lptC [b3199] and lptB [b3201] and lptA [b3200] and lptD [b0054] and lptE [b0641].
- Acetyl-CoA + Rhamanosyl-N-acetylglucosamyl-undecaprenyl diphosphate => O-acetyl-rhamanosyl-N-acetylglucosamyl-undecaprenyl diphosphate + Coenzyme A in the cytosol. Rhamanosyl-N-acetylglucosamyl-undecaprenyl diphosphate O-acetyltransferase (LPS O16 antigen biosynthesis), encoded by wbbJ [b2033].
- O-acetyl-rhamanosyl-N-acetylglucosamyl-undecaprenyl diphosphate + UDPglucose => Glucosyl-O-acetyl-rhamanosyl-N-acetylglucosamyl-undecaprenyl diphosphate + H+ + UDP in the cytosol. Glucosyltransferase I (LPS O16 antigen biosynthesis), encoded by wbbK [b2032].
- Glucosyl-O-acetyl-rhamanosyl-N-acetylglucosamyl-undecaprenyl diphosphate + UDP-D-galacto-1,4-furanose => Galactofuranosyl-glucosyl-O-acetyl-rhamanosyl-N-acetylglucosamyl-undecaprenyl diphosphate + H+ + UDP in the cytosol. Galactofuranosyltransferase (LPS O16 antigen biosynthesis), encoded by wbbI [b2034].
- Galactofuranosyl-glucosyl-O-acetyl-rhamanosyl-N-acetylglucosamyl-undecaprenyl diphosphate + UDPglucose => H+ + O16 antigen undecaprenyl diphosphate + UDP in the cytosol. Glucosyltransferase II (LPS O16 antigen biosynthesis), no gene assigned.
- O16 antigen undecaprenyl diphosphate [cytosol] => O16 antigen undecaprenyl diphosphate [periplasm]. O16 antigen (flippase, cytoplasm to periplasm), encoded by rfbX [b2037].
- 2 O16 antigen undecaprenyl diphosphate => H+ + (O16 antigen)x2 undecaprenyl diphosphate + Undecaprenyl diphosphate in the periplasm. O16 antigen polymerase (periplasm), encoded by wzzB [b2027] and wbbH [b2035].
- (O16 antigen)x2 undecaprenyl diphosphate + O16 antigen undecaprenyl diphosphate => H+ + (O16 antigen)x3 undecaprenyl diphosphate + Undecaprenyl diphosphate in the periplasm. O16 antigen polymerase (periplasm), encoded by wzzB [b2027] and wbbH [b2035].
- (O16 antigen)x3 undecaprenyl diphosphate + O16 antigen undecaprenyl diphosphate => H+ + (O16 antigen)x4 undecaprenyl diphosphate + Undecaprenyl diphosphate in the periplasm. O16 antigen polymerase (periplasm), encoded by wzzB [b2027] and wbbH [b2035].
- Sedoheptulose 7-phosphate => D-Glycero-D-manno-heptose 7-phosphate in the cytosol. Sedoheptulose 7-phosphate isomerase (EC 5.3.1.28), encoded by gmhA [b0222].
- ATP + D-Glycero-D-manno-heptose 7-phosphate => ADP + D-Glycero-D-manno-heptose 1,7-bisphosphate + H+ in the cytosol. D-glycero-D-manno-heptose 7-phosphate kinase, encoded by hldE [b3052].
- D-Glycero-D-manno-heptose 1,7-bisphosphate + H2O => D-Glycero-D-manno-heptose 1-phosphate + Phosphate in the cytosol. D-glycero-D-manno-heptose 1,7-bisphosphate phosphatase, encoded by gmhB [b0200].
- ATP + D-Glycero-D-manno-heptose 1-phosphate + H+ => ADP-D-glycero-D-manno-heptose + Diphosphate in the cytosol. D-glycero-D-manno-hepose 1-phosphate adenyltransferase (EC 2.7.7.70), encoded by hldE [b3052].
- ADP-D-glycero-D-manno-heptose => ADP-L-glycero-D-manno-heptose in the cytosol. ADP-D-glycero-D-manno-heptose epimerase (EC 5.1.3.20), encoded by rfaD [b3619].
- Nicotinamide adenine dinucleotide + UDP-D-glucuronate => CO2 + Nicotinamide adenine dinucleotide - reduced + UDP-4-keto-pyranose in the cytosol. UDP-glucuronate C-4'' decarboxylase (EC 1.1.1.305), encoded by arnA [b2255].
- L-Glutamate + UDP-4-keto-pyranose <=> 2-Oxoglutarate + Uridine 5''-diphospho-{beta}-4-deoxy-4-amino-L-arabinose in the cytosol. UDP-4''-ketopentose:UDP-4-amino-4-deoxy-L-arabinose aminotransferase (EC 2.6.1.87), encoded by arnB [b2253].
- 10-Formyltetrahydrofolate + Uridine 5''-diphospho-{beta}-4-deoxy-4-amino-L-arabinose => H+ + 5,6,7,8-Tetrahydrofolate + Uridine 5''-diphospho-{beta}-4-deoxy-4-formamido-L-arabinose in the cytosol. UDP-L-Ara4N formyltransferase (EC 2.1.2.13), encoded by arnA [b2255].